Lactobacillus casei ATCC 334 (Tjmoutinho/Lactobacillus): Glycerolipid metabolism
Organism: Lacticaseibacillus paracasei ATCC 334
3 reactions and 5 genes.
The model file names no subsystems; reactions are grouped by the subsystem or pathway that their identifiers have in BiGG, VMH, KEGG or MetaCyc, so a group may be only a fragment of its pathway.

- NAD + Glycerol <-> NADH + H+ + Glycerone in the cytosol. glycerol:NAD+ 2-oxidoreductase (EC 1.1.1.6), encoded by 321967_._11_._peg_._2842 or 321967_._11_._peg_._2842.
- ATP + Glycerol <-> ADP + H+ + Glycerol-3-phosphate in the cytosol. ATP:glycerol 3-phosphotransferase (EC 2.7.1.30), encoded by 321967_._11_._peg_._2600 or 321967_._11_._peg_._665.
- NAD + Glycerol <-> NADH + H+ + D-Glyceraldehyde in the cytosol. Glycerol:NAD+ oxidoreductase (EC 1.1.1.-, 1.1.1.1, 1.1.1.21), encoded by 321967_._11_._peg_._2184 or 321967_._11_._peg_._777.